AGORA2 Salmonella enterica subsp enterica serovar Paratyphi A str GZ9A00052: Butanoate metabolism
Organism: Salmonella enterica subsp enterica serovar Paratyphi A str GZ9A00052
6 reactions and 6 genes.

1. (S)-3-Hydroxybutanoyl-coa[c] 3-epimerase (3HBCOAE), EC 5.1.2.3
   (S)-3-hydroxybutanoyl-CoA(4-) <=> (R)-3-hydroxybutanoyl-CoA(4-)  (cytosol)
   Genes: GZSPA_RS08900

2. (R)-3-Hydroxybutanoate:NAD+ oxidoreductase (BDH), EC 1.1.1.30
   (R)-3-hydroxybutyrate + Nicotinamide adenine dinucleotide <=> Acetoacetate + proton + Nicotinamide adenine dinucleotide - reduced  (cytosol)
   Genes: GZSPA_RS19330

3. glutaryl-CoA dehydrogenase (GLUTCOADH2), EC 1.3.8.6
   Flavin adenine dinucleotide oxidized + glutaryl-CoA(5-) + proton => crotonoyl-CoA(4-) + Carbon dioxide + Flavin adenine dinucleotide reduced  (cytosol)

4. acyl-CoA dehydrogenase (butanoyl-CoA) (ACOAD1), EC 1.3.8.1
   crotonoyl-CoA(4-) + proton + Nicotinamide adenine dinucleotide - reduced <=> Butanoyl-CoA + Nicotinamide adenine dinucleotide  (cytosol)
   Genes: GZSPA_RS17820

5. succinate-semialdehyde dehydrogenase (NAD), reversible (SSALxr), EC 1.2.1.16, 1.2.1.24
   Water + Nicotinamide adenine dinucleotide + Succinic semialdehyde <=> 2 proton + Nicotinamide adenine dinucleotide - reduced + Succinate  (cytosol)
   Genes: GZSPA_RS0105050 or GZSPA_RS26515

6. succinate-semialdehyde dehydrogenase (NADP), reversible (SSALyr), EC 1.2.1.16
   Water + Nicotinamide adenine dinucleotide phosphate + Succinic semialdehyde <=> 2 proton + Nicotinamide adenine dinucleotide phosphate - reduced + Succinate  (cytosol)
   Genes: GZSPA_RS18755

Genes: GZSPA_RS08900, GZSPA_RS17820, GZSPA_RS19330, GZSPA_RS0105050, GZSPA_RS26515, GZSPA_RS18755